Exchange and demand reactions in Anaerotruncus sp. G3(2012)
Subsystem of communityA_1235835_3_modelXA_1414720_3_model (LuisSoares/MMinte), a genome-scale metabolic model of Anaerotruncus sp. G3(2012). It holds 130 reactions.

Boundary reactions, compartment u, both ways: Cys-Gly; H+; Cbl; Folate; Ca2+; L-alanylglycine; Phosphate; Sulfate; L-Methionine; Ala-Leu; GLUM; D-Alanine; Allantoin; ala-L-asp-L; L-Tryptophan; L-Leucine; Maltose; Salicin; chromate; gly-pro-L; N-Acetyl-D-glucosamine; hexanesulfonate; NH3; D-Glucose; Dulcose; D-Fructose; Uracil; Gly-Gln; L-Valine; Mg; L-Lysine; TRHL; (R)-3-Hydroxybutanoate; Cadaverine; Nicotinamide ribonucleotide; 5-Methylthioadenosine; Sulfoacetate; Galactose; H2S; Fumarate; L-Methionine S-oxide; Deoxyinosine; PAN; Riboflavin; D-Mannitol; L-Proline; gly-glu-L; D-Mannose; L-methionine R-oxide; ala-L-Thr-L; Cl-; Glycine; Na+; Deoxyuridine; Thiamin; Deoxyguanosine; glycogen(n-1); methanesulfonate; Vitamin B12; Cytosine; gly-asn-L; Sucrose; Ornithine; Nitrate; Maltohexaose; Amylotriose; Nitrite; Deoxyadenosine; HYXN; gly-asp-L; Cd2+; D-Methionine; Citrate; CO2; Ursin; ethanesulfonate; Fe2+; Thymidine; Urea; Thyminose; Co2+; Adenosine; Ala-Gln; Molybdate; L-Glutamine; Heme; Zn2+; D-Ribose; Gly-Cys; Gly-Met; ala-L-glu-L; L-Isoleucine; MOPS; Thiamine phosphate; L-Glutamate; Xylose; Isethionate; Gly-Leu; BIOT; Ferrichrome; Cytidine; O2; Pb; Inosine; H2O; 4-5-dihydroxy-2-3-pentanedione; Mn2+; Gly-Tyr; Gly-Phe; butanesulfonate; L-Alanine; Taurine; met-L-ala-L; Succinate; L-Arginine; Hg2+; K+; Sorbitol; Biomass; L-Arabinose; L-Cysteate; Cu2+; Vitamin B12r; Ala-His; Deoxycytidine; Niacin; Uridine; fe3; Melibiose; CELB.